Pseudomonas_SEED_model (YongNie-PKU/GSMM-models): Reactions with no subsystem (part 2 of 3)
Organism: an organism or community that the file does not name
415 reactions and 313 genes.

reaction | equation | compartment | EC | gene rule | PMID
3-Oxooctodecanoyl-ACP:malonyl-[acyl-carrier-protein] C-acyltransferase (decarboxylating) | hexadecanoyl-acp + Malonyl-acyl-carrierprotein- → CO2 + ACP + 3-Oxooctodecanoyl-ACP | cytosol_0 | 2.3.1.0 | QKJ37030.1 and (QKJ35006.1 or QKJ35555.1) | -
3-Hydroxyoctodecanoyl-ACP:NADP+ oxidoreductase | NADPH + H+ + 3-Oxooctodecanoyl-ACP ⇌ NADP + 3-Hydroxyoctodecanoyl-ACP | cytosol_0 | 1.1.1.0 | QKJ35593.1 | -
8-methyl-nonanoyl-ACP:malonyl-[acyl-carrier-protein] C-acyltransferase (decarboxylating) | Malonyl-acyl-carrierprotein- + 8-methyl-nonanoyl-ACP → CO2 + ACP + 10-methyl-3-oxo-undecanoyl-ACP | cytosol_0 | 2.3.1.0 | (QKJ35555.1 or QKJ35006.1) and QKJ37030.1 | -
10-methyl-3-oxo-undecanoyl-ACP:NADP+ oxidoreductase | NADPH + H+ + 10-methyl-3-oxo-undecanoyl-ACP ⇌ NADP + 10-methyl-3-hydroxy-undecanoyl-ACP | cytosol_0 | 1.1.1.0 | QKJ35593.1 | -
10-methyl-undecanoyl-ACP:malonyl-[acyl-carrier-protein] C-acyltransferase (decarboxylating) | Malonyl-acyl-carrierprotein- + 10-methyl-undecanoyl-ACP → CO2 + ACP + 12-methyl-3-oxo-tridecanoyl-ACP | cytosol_0 | 2.3.1.0 | (QKJ35555.1 or QKJ35006.1) and QKJ37030.1 | -
12-methyl-3-oxo-tridecanoyl-ACP:NADP+ oxidoreductase | NADPH + H+ + 12-methyl-3-oxo-tridecanoyl-ACP ⇌ NADP + 12-methyl-3-hydroxy-tridecanoyl-ACP | cytosol_0 | 1.1.1.0 | QKJ35593.1 | -
5-methyl-3-oxo-hexanoyl-ACP:NADP+ oxidoreductase | NADPH + H+ + 5-methyl-3-oxo-hexanoyl-ACP ⇌ NADP + 5-methyl-3-hydroxy-hexanoyl-ACP | cytosol_0 | 1.1.1.0 | QKJ35593.1 | -
5-methyl-3-hydroxy-hexanoyl-ACP hydro-lyase | 5-methyl-3-hydroxy-hexanoyl-ACP → H2O + 5-methyl-trans-hex-2-enoyl-ACP | cytosol_0 | 4.2.1.0 | unknown gene | -
5-methyl-trans-hex-2-enoyl-ACP:NAD+ oxidoreductase (A-specific) | NADH + H+ + 5-methyl-trans-hex-2-enoyl-ACP → NAD + 5-methyl-hexanoyl-ACP | cytosol_0 | 1.3.1.0 | QKJ35804.1 | -
4-methyl-3-oxo-pentanoyl-ACP:NADP+ oxidoreductase | NADPH + H+ + 4-methyl-3-oxo-pentanoyl-ACP ⇌ NADP + 4-methyl-3-hydroxy-pentanoyl-ACP | cytosol_0 | 1.1.1.0 | QKJ35593.1 | -
4-methyl-3-oxo-hexanoyl-ACP:NADP+ oxidoreductase | NADPH + H+ + 4-methyl-3-oxo-hexanoyl-ACP ⇌ NADP + 4-methyl-3-hydroxy-hexanoyl-ACP | cytosol_0 | 1.1.1.0 | QKJ35593.1 | -
4-methyl-3-hydroxy-hexanoyl-ACP hydro-lyase | 4-methyl-3-hydroxy-hexanoyl-ACP → H2O + 4-methyl-trans-hex-2-enoyl-ACP | cytosol_0 | 4.2.1.0 | unknown gene | -
4-methyl-trans-hex-2-enoyl-ACP:NAD+ oxidoreductase (A-specific) | NADH + H+ + 4-methyl-trans-hex-2-enoyl-ACP → NAD + 4-methyl-hexanoyl-ACP | cytosol_0 | 1.3.1.0 | QKJ35804.1 | -
Lysophospholipase L1 (2-acylglycerophosphotidate, n-C18:0) (periplasm) | H2O + 1-octadecanoyl-sn-glycerol 3-phosphate ⇌ H+ + Glycerol-3-phosphate + ocdca | cytosol_0 | 3.1.1.5 | QKJ37357.1 or QKJ38259.1 or QKJ36062.1 or QKJ35450.1 or QKJ35643.1 | -
Phosphatidylglycerol synthase (n-C16:0) | Glycerol-3-phosphate + CDP-1,2-dihexadecanoylglycerol ⇌ CMP + Phosphatidylglycerophosphate dihexadecanoyl | cytosol_0 | 2.7.8.5 | QKJ35449.1 | -
phosphatidylglycerol phosphate phosphatase (n-C16:0) | H2O + Phosphatidylglycerophosphate dihexadecanoyl → Phosphate + H+ + Phosphatidylglycerol dihexadecanoyl | cytosol_0 | 3.1.3.27 | QKJ34129.1 | -
Phosphatidylglycerol synthase (n-C18:1) | Glycerol-3-phosphate + CDP-1,2-dioctadec-11-enoylglycerol ⇌ CMP + Phosphatidylglycerophosphate dioctadec-11-enoyl | cytosol_0 | 2.7.8.5 | QKJ35449.1 | -
phosphatidylglycerol phosphate phosphatase (n-C18:1) | H2O + Phosphatidylglycerophosphate dioctadec-11-enoyl → Phosphate + H+ + Phosphatidylglycerol dioctadec-11-enoyl | cytosol_0 | 3.1.3.27 | QKJ34129.1 | -
Lysophospholipase L2 (2-acylglycerophosphotidate, n-C18:0) | H2O + 2-octadecanoyl-sn-glycerol 3-phosphate ⇌ 2 H+ + Glycerol-3-phosphate + ocdca | cytosol_0 | 3.1.1.5 | QKJ35643.1 or QKJ37357.1 or QKJ38259.1 or QKJ36062.1 or QKJ35450.1 | -
isohexadecanoyl-CDPdiacylglycerol:sn-glycerol-3-phosphate 3-phosphatidyltransferase | Glycerol-3-phosphate + CDP-1,2-diisohexadecanoylglycerol ⇌ CMP + Diisohexadecanoylphosphatidylglycerophosphate | cytosol_0 | 2.7.8.5 | QKJ35449.1 | -
isohexadecanoyl-Phosphatidylglycerophosphate phosphohydrolase | H2O + Diisohexadecanoylphosphatidylglycerophosphate → Phosphate + H+ + Diisohexadecanoylphosphatidylglycerol | cytosol_0 | 3.1.3.27 | QKJ34129.1 | -
Lysophospholipase L2 (2-acylglycerophosphotidate, n-C16:1) | H2O + 2-hexadec-9-enoyl-sn-glycerol 3-phosphate ⇌ 2 H+ + Glycerol-3-phosphate + hexadecenoate | cytosol_0 | 3.1.1.5 | QKJ35450.1 or QKJ38259.1 or QKJ36062.1 or QKJ37357.1 or QKJ35643.1 | -
glycerol-3-phosphate dehydrogenase (menaquinone-8) | Glycerol-3-phosphate + Menaquinone 8 → Glycerone-phosphate + Menaquinol 8 | cytosol_0 | 1.1.99.5 | QKJ34654.1 | -
Glycerone phosphate phosphohydrolase (alkaline optimum) | H2O + Glycerone-phosphate → Phosphate + Glycerone | cytosol_0 | 3.1.3.1, 3.1.3.2 | QKJ34879.1 | -
fumarate reductase | Fumarate + Menaquinol 8 ⇌ Succinate + Menaquinone 8 | cytosol_0 | 1.3.99.1 | QKJ34922.1 or (unknown gene and QKJ34921.1 and unknown gene and QKJ34920.1 and unknown genes or (QKJ34922.1 and QKJ34923.1) | -
fumarate reductase | Fumarate + 2-Demethylmenaquinol 8 ⇌ Succinate + 2-Demethylmenaquinone 8 | cytosol_0 | 1.3.99.1 | QKJ34922.1 or unknown genes and QKJ34921.1 and QKJ34920.1 and unknown gene) or (QKJ34922.1 and QKJ34923.1) | -
Peptide L aspartate 2 oxoglutarate oxygen oxidoreductase 3 hydroxylating | O2 + 2-Oxoglutarate + Peptide L-aspartate ⇌ CO2 + Succinate + Peptide 3-hydroxy-L-aspartate | cytosol_0 | 1.14.11.16 | QKJ37138.1 | -
quinone reductase | NADH + H+ + 2-Demethylmenaquinone 8 → NAD + 2-Demethylmenaquinol 8 | cytosol_0 | 1.6.5.2, 1.6.5.3 | QKJ35940.1 or QKJ37815.1 | -
Glycolate oxidase | Glycolate + 2-Demethylmenaquinone 8 → Glyoxalate + 2-Demethylmenaquinol 8 | cytosol_0 | - | QKJ38493.1 and QKJ35070.1 and QKJ35069.1 | -
aldehyde dehydrogenase (glyoxylate, NAD) | H2O + NAD + Glyoxalate ⇌ NADH + 2 H+ + Oxalate | cytosol_0 | - | QKJ35757.1 or QKJ36314.1 or QKJ36309.1 or QKJ36252.1 or QKJ34173.1 or QKJ38241.1 or QKJ33307.1 | -
Glycolate oxidase | Glycolate + Ubiquinone-8 ⇌ Glyoxalate + Ubiquinol-8 | cytosol_0 | - | QKJ35070.1 and QKJ38493.1 and QKJ35069.1 | -
S-adenosylmethione:2-demethylmenaquinone methyltransferase | S-Adenosyl-L-methionine + 2-Demethylmenaquinone 8 → S-Adenosyl-homocysteine + H+ + Menaquinone 8 | cytosol_0 | - | unknown gene | -
S-Adenosyl-L-methionine:calmodulin-L-lysine N6-methyltransferase | S-Adenosyl-L-methionine + Calmodulin L-lysine ⇌ S-Adenosyl-homocysteine + H+ + Calmodulin N6-methyl-L-lysine | cytosol_0 | 2.1.1.60 | QKJ36953.1 | -
S adenosyl L methionine E prop 1 ene 1 2 3 tricarboxylate 2 O methyltransferase | S-Adenosyl-L-methionine + trans-Aconitate ⇌ S-Adenosyl-homocysteine + (E)-3-(Methoxycarbonyl)pent-2-enedioate | cytosol_0 | 2.1.1.144 | QKJ35126.1 | -
S-adenosylmethione:2-demthylmenaquinone methyltransferase (menaquinone 7) | Menaquinone 7 + H+ + S-Adenosyl-homocysteine → S-Adenosyl-L-methionine + 2dmmq7 | cytosol_0 | - | unknown gene | -
Biotin synthase | S-Adenosyl-L-methionine + S + Dethiobiotin → L-Methionine + H+ + BIOT + 5'-Deoxyadenosine | cytosol_0 | 2.8.1.6 | QKJ33982.1 | -
Biotin:apo-[propionyl-CoA:carbon-dioxide ligase (ADP-forming)] | ATP + BIOT + Apo-[propionyl-CoA-carboxylase (ATP-hydrolysing)] ⇌ PPi + AMP + H+ + Holo-[propionyl-CoA-carboxylase (ATP-hydrolysing)] | cytosol_0 | 6.3.4.10 | QKJ34104.1 | -
Methyltransferase | S-Adenosyl-L-methionine + Tetrahydropteroyltri-L-glutamate → S-Adenosyl-homocysteine + H+ + 5-Methyltetrahydropteroyltri-L-glutamate | cytosol_0 | 2.1.1.- | QKJ34551.1 | -
1 4 dihydroxy 2 naphthoate octaprenyltransferase | CO2 + H+ + PPi + NADH + 2dmmq7 → 1-4-Dihydroxy-2-naphthoate + all-trans-Heptaprenyl diphosphate + NAD | cytosol_0 | - | unknown gene | -
rxn12008 | all-trans-Heptaprenyl diphosphate + Isopentenyldiphosphate → H+ + Farnesylfarnesylgeraniol + PPi | cytosol_0 | 2.5.1.- | unknown gene | -
NADH dehydrogenase (menaquinone-8 & 0 protons) | NADH + H+ + Menaquinone 8 → NAD + Menaquinol 8 | cytosol_0 | 1.6.5.3 | QKJ35940.1 or QKJ37815.1 | -
Malate dehydrogenase (menaquinone 8 as acceptor) | L-Malate + Menaquinone 8 → Oxaloacetate + Menaquinol 8 | cytosol_0 | 1.1.99.16 | QKJ37718.1 or QKJ36311.1 | -
Glycolate oxidase | Glycolate + Menaquinone 8 → Glyoxalate + Menaquinol 8 | cytosol_0 | - | QKJ38493.1 and QKJ35070.1 and QKJ35069.1 | -
Phosphatidylglycerol synthase (n-C18:0) | Glycerol-3-phosphate + CDP-1,2-dioctadecanoylglycerol ⇌ CMP + Phosphatidylglycerophosphate dioctadecanoyl | cytosol_0 | 2.7.8.5 | QKJ35449.1 | -
phosphatidylglycerol phosphate phosphatase (n-C18:0) | H2O + Phosphatidylglycerophosphate dioctadecanoyl → Phosphate + H+ + Phosphatidylglycerol dioctadecanoyl | cytosol_0 | 3.1.3.27 | QKJ34129.1 | -
stearoyl-cardiolipin synthase | 2 Phosphatidylglycerol dioctadecanoyl → Stearoylcardiolipin (B. subtilis) + Glycerol | cytosol_0 | - | unknown gene | -
Lysophospholipase L2 (2-acylglycerophosphotidate, n-C16:0) | H2O + 2-hexadecanoyl-sn-glycerol 3-phosphate ⇌ 2 H+ + Glycerol-3-phosphate + Palmitate | cytosol_0 | 3.1.1.5 | QKJ35643.1 or QKJ37357.1 or QKJ35450.1 or QKJ38259.1 or QKJ36062.1 | -
glycerol-3-phosphate acyltransferase (C14:0) | Glycerol-3-phosphate + Myristoyl-ACP → ACP + 1-tetradecanoyl-sn-glycerol 3-phosphate | cytosol_0 | 2.3.1.15 | QKJ37549.1 | -
glycerol-3-phosphate acyltransferase (C18:1) | 2 H+ + Glycerol-3-phosphate + Octadecenoyl-ACP → ACP + 1-octadec-11-enoyl-sn-glycerol 3-phosphate | cytosol_0 | 2.3.1.15 | QKJ37549.1 | -
Phosphatidylglycerol synthase (n-C14:1) | Glycerol-3-phosphate + CDP-1,2-ditetradec-7-enoylglycerol ⇌ CMP + Phosphatidylglycerophosphate ditetradec-7-enoyl | cytosol_0 | 2.7.8.5 | QKJ35449.1 | -
phosphatidylglycerol phosphate phosphatase (n-C14:1) | H2O + Phosphatidylglycerophosphate ditetradec-7-enoyl → Phosphate + H+ + Phosphatidylglycerol ditetradec-7-enoyl | cytosol_0 | 3.1.3.27 | QKJ34129.1 | -
Lysophospholipase L2 (2-acylglycerophosphotidate, n-C14:0) | H2O + 2-tetradecanoyl-sn-glycerol 3-phosphate ⇌ 2 H+ + Glycerol-3-phosphate + Myristic acid | cytosol_0 | 3.1.1.5 | QKJ35450.1 or QKJ38259.1 or QKJ36062.1 or QKJ37357.1 or QKJ35643.1 | -
glycerol-3-phosphate acyltransferase (C14:1) | 2 H+ + Glycerol-3-phosphate + Tetradecenoyl-ACP → ACP + 1-tetradec-7-enoyl-sn-glycerol 3-phosphate | cytosol_0 | 2.3.1.15 | QKJ37549.1 | -
Lysophospholipase L1 (2-acylglycerophosphotidate, n-C14:1) (periplasm) | H2O + 1-tetradec-7-enoyl-sn-glycerol 3-phosphate → 2 H+ + Glycerol-3-phosphate + tetradecenoate | cytosol_0 | 3.1.1.5 | QKJ35643.1 or QKJ37357.1 or QKJ35450.1 or QKJ38259.1 or QKJ36062.1 | -
glycerol 3 phosphate acyl coa acyltransferase 16 0 | H+ + Glycerol-3-phosphate + Palmitoyl-CoA → CoA + 1-hexadecanoyl-sn-glycerol 3-phosphate | cytosol_0 | 2.3.1.15 | QKJ37549.1 | -
Phosphatidylglycerol synthase (n-C14:0) | Glycerol-3-phosphate + CDP-1,2-ditetradecanoylglycerol ⇌ CMP + Phosphatidylglycerophosphate ditetradecanoyl | cytosol_0 | 2.7.8.5 | QKJ35449.1 | -
phosphatidylglycerol phosphate phosphatase (n-C14:0) | H2O + Phosphatidylglycerophosphate ditetradecanoyl → Phosphate + H+ + Phosphatidylglycerol ditetradecanoyl | cytosol_0 | 3.1.3.27 | QKJ34129.1 | -
glycerol-3-phosphate acyltransferase (C16:1) | 2 H+ + Glycerol-3-phosphate + Hexadecenoyl-ACP → ACP + 1-hexadec-9-enoyl-sn-glycerol 3-phosphate | cytosol_0 | 2.3.1.15 | QKJ37549.1 | -
Lysophospholipase L1 (2-acylglycerophosphotidate, n-C16:1) (periplasm) | H2O + 1-hexadec-9-enoyl-sn-glycerol 3-phosphate ⇌ 2 H+ + Glycerol-3-phosphate + hexadecenoate | cytosol_0 | 3.1.1.5 | QKJ36062.1 or QKJ38259.1 or QKJ35450.1 or QKJ37357.1 or QKJ35643.1 | -
glycerol-3-phosphate acyltransferase (C16:0) | 2 H+ + Glycerol-3-phosphate + Palmitoyl-ACP → ACP + 1-hexadecanoyl-sn-glycerol 3-phosphate | cytosol_0 | 2.3.1.15 | QKJ37549.1 | -
isotetradecanoyl-CDPdiacylglycerol:sn-glycerol-3-phosphate 3-phosphatidyltransferase | Glycerol-3-phosphate + CDP-1,2-diisotetradecanoylglycerol ⇌ CMP + Diisotetradecanoylphosphatidylglycerophosphate | cytosol_0 | 2.7.8.5 | QKJ35449.1 | -
isotetradecanoyl-Phosphatidylglycerophosphate phosphohydrolase | H2O + Diisotetradecanoylphosphatidylglycerophosphate → Phosphate + H+ + Diisotetradecanoylphosphatidylglycerol | cytosol_0 | 3.1.3.27 | QKJ34129.1 | -
Phosphatidylglycerol synthase (n-C12:0) | Glycerol-3-phosphate + CDP-1,2-didodecanoylglycerol ⇌ CMP + Phosphatidylglycerophosphate didodecanoyl | cytosol_0 | 2.7.8.5 | QKJ35449.1 | -
phosphatidylglycerol phosphate phosphatase (n-C14:0) | H2O + Phosphatidylglycerophosphate didodecanoyl → Phosphate + H+ + Phosphatidylglycerol didodecanoyl | cytosol_0 | 3.1.3.27 | QKJ34129.1 | -
Phosphatidylglycerol synthase (n-C16:1) | Glycerol-3-phosphate + CDP-1,2-dihexadec-9-enoylglycerol ⇌ CMP + Phosphatidylglycerophosphate dihexadec-9-enoyl | cytosol_0 | 2.7.8.5 | QKJ35449.1 | -
phosphatidylglycerol phosphate phosphatase (n-C16:1) | H2O + Phosphatidylglycerophosphate dihexadec-9-enoyl → Phosphate + H+ + Phosphatidylglycerol dihexadec-9-enoyl | cytosol_0 | 3.1.3.27 | QKJ34129.1 | -
Lysophospholipase L1 (2-acylglycerophosphoethanolamine, n-C16:1) (periplasm) | H2O + 1-Acyl-sn-glycero-3-phosphoethanolamine hexadec-9-enoyl ⇌ H+ + Glycerophosphoethanolamine + hexadecenoate | cytosol_0 | 3.1.1.5 | QKJ37357.1 or QKJ35450.1 or QKJ38259.1 or QKJ36062.1 or QKJ35643.1 | -
Lysophospholipase L2 (2-acylglycerophosphoethanolamine, n-C12:0) | H2O + 2-Acyl-sn-glycero-3-phosphoethanolamine dodecanoyl ⇌ H+ + Glycerophosphoethanolamine + ddca | cytosol_0 | 3.1.1.5 | QKJ35643.1 or QKJ38259.1 or QKJ36062.1 or QKJ35450.1 or QKJ37357.1 | -
Lysophospholipase L1 (2-acylglycerophosphoethanolamine, n-C18:1) (periplasm) | H2O + L-2-Lysophosphatidylethanolamine ⇌ H+ + Glycerophosphoethanolamine + octadecenoate | cytosol_0 | 3.1.1.5 | QKJ37357.1 or QKJ36062.1 or QKJ38259.1 or QKJ35450.1 or QKJ35643.1 | -
Lysophospholipase L2 (2-acylglycerophosphoethanolamine, n-C16:0) | H2O + 2-Acyl-sn-glycero-3-phosphoethanolamine (n-C16:0) ⇌ H+ + Palmitate + Glycerophosphoethanolamine | cytosol_0 | 3.1.1.5 | QKJ35643.1 or QKJ35450.1 or QKJ38259.1 or QKJ36062.1 or QKJ37357.1 | -
Lysophospholipase L1 (2-acylglycerophosphoglycerol, n-C16:0) (periplasm) | H2O + 1-Acyl-sn-glycero-3-phosphoglycerol hexadecanoyl ⇌ H+ + Palmitate + Glycerophosphoglycerol | cytosol_0 | 3.1.1.5 | QKJ35643.1 or QKJ37357.1 or QKJ36062.1 or QKJ38259.1 or QKJ35450.1 | -
Lysophospholipase L2 (2-acylglycerophosphoglycerol, n-C16:0) | H2O + 2-Acyl-sn-glycero-3-phosphoglycerol hexadecanoyl ⇌ H+ + Palmitate + Glycerophosphoglycerol | cytosol_0 | 3.1.1.5 | QKJ35643.1 or QKJ38259.1 or QKJ36062.1 or QKJ35450.1 or QKJ37357.1 | -
Lysophospholipase L1 (2-acylglycerophosphoethanolamine, n-C16:0) (periplasm) | H2O + 1-Acyl-sn-glycero-3-phosphoethanolamine hexadecanoyl ⇌ H+ + Palmitate + Glycerophosphoethanolamine | cytosol_0 | 3.1.1.5 | QKJ37357.1 or QKJ38259.1 or QKJ36062.1 or QKJ35450.1 or QKJ35643.1 | -
Lysophospholipase L2 (2-acylglycerophosphoethanolamine, n-C18:1) | H2O + 2-Acyl-sn-glycero-3-phosphoethanolamine octadec-11-enoyl ⇌ H+ + Glycerophosphoethanolamine + octadecenoate | cytosol_0 | 3.1.1.5 | QKJ35643.1 or QKJ38259.1 or QKJ36062.1 or QKJ35450.1 or QKJ37357.1 | -
Lysophospholipase L2 (2-acylglycerophosphoethanolamine, n-C14:0) | H2O + 2-Acyl-sn-glycero-3-phosphoethanolamine tetradecanoyl ⇌ H+ + Glycerophosphoethanolamine + Myristic acid | cytosol_0 | 3.1.1.5 | QKJ37357.1 or QKJ36062.1 or QKJ38259.1 or QKJ35450.1 or QKJ35643.1 | -
Lysophospholipase L2 (2-acylglycerophosphoethanolamine, n-C18:0) | H2O + 2-Acyl-sn-glycero-3-phosphoethanolamine (n-C18:0) ⇌ H+ + Glycerophosphoethanolamine + ocdca | cytosol_0 | 3.1.1.5 | QKJ36062.1 or QKJ38259.1 or QKJ35450.1 or QKJ37357.1 or QKJ35643.1 | -
Lysophospholipase L1 (2-acylglycerophosphoethanolamine, n-C14:0) (periplasm) | H2O + 1-Acyl-sn-glycero-3-phosphoethanolamine tetradecanoyl ⇌ H+ + Glycerophosphoethanolamine + Myristic acid | cytosol_0 | 3.1.1.5 | QKJ35643.1 or QKJ35450.1 or QKJ38259.1 or QKJ36062.1 or QKJ37357.1 | -
Lysophospholipase L1 (2-acylglycerophosphoethanolamine, n-C12:0) (periplasm) | H2O + 1-Acyl-sn-glycero-3-phosphoethanolamine dodecanoyl ⇌ H+ + Glycerophosphoethanolamine + ddca | cytosol_0 | 3.1.1.5 | QKJ35450.1 or QKJ38259.1 or QKJ36062.1 or QKJ37357.1 or QKJ35643.1 | -
Lysophospholipase L1 (2-acylglycerophosphoethanolamine, n-C14:1) (periplasm) | H2O + 1-Acyl-sn-glycero-3-phosphoethanolamine tetradec-7-enoyl ⇌ H+ + Glycerophosphoethanolamine + tetradecenoate | cytosol_0 | 3.1.1.5 | QKJ35643.1 or QKJ37357.1 or QKJ36062.1 or QKJ38259.1 or QKJ35450.1 | -
Lysophospholipase L2 (2-acylglycerophosphoethanolamine, n-C16:1) | H2O + 2-Acyl-sn-glycero-3-phosphoethanolamine hexadec-9-enoyl ⇌ H+ + Glycerophosphoethanolamine + hexadecenoate | cytosol_0 | 3.1.1.5 | QKJ35450.1 or QKJ38259.1 or QKJ36062.1 or QKJ37357.1 or QKJ35643.1 | -
Lysophospholipase L1 (2-acylglycerophosphoglycerol, n-C16:1) (periplasm) | H2O + 1-Acyl-sn-glycero-3-phosphoglycerol hexadec-9-enoyl ⇌ H+ + Glycerophosphoglycerol + hexadecenoate | cytosol_0 | 3.1.1.5 | QKJ35643.1 or QKJ37357.1 or QKJ36062.1 or QKJ38259.1 or QKJ35450.1 | -
Glycerophosphodiester phosphodiesterase (Glycerophosphoglycerol) | H2O + Glycerophosphoglycerol → H+ + Glycerol-3-phosphate + Glycerol | cytosol_0 | 3.1.4.46 | QKJ36739.1 | -
Lysophospholipase L2 (2-acylglycerophosphoglycerol, n-C12:0) | H2O + 2-Acyl-sn-glycero-3-phosphoglycerol dodecanoyl ⇌ H+ + ddca + Glycerophosphoglycerol | cytosol_0 | 3.1.1.5 | QKJ37357.1 or QKJ38259.1 or QKJ35450.1 or QKJ36062.1 or QKJ35643.1 | -
Lysophospholipase L1 (2-acylglycerophosphoglycerol, n-C12:0) (periplasm) | H2O + 1-Acyl-sn-glycero-3-phosphoglycerol dodecanoyl ⇌ H+ + ddca + Glycerophosphoglycerol | cytosol_0 | 3.1.1.5 | QKJ35643.1 or QKJ36062.1 or QKJ38259.1 or QKJ35450.1 or QKJ37357.1 | -
Lysophospholipase L1 (2-acylglycerophosphoglycerol, n-C18:0) (periplasm) | H2O + 1-Acyl-sn-glycero-3-phosphoglycerol octadecanoyl ⇌ H+ + ocdca + Glycerophosphoglycerol | cytosol_0 | 3.1.1.5 | QKJ37357.1 or QKJ38259.1 or QKJ35450.1 or QKJ36062.1 or QKJ35643.1 | -
Lysophospholipase L2 (2-acylglycerophosphoglycerol, n-C18:0) | H2O + 2-Acyl-sn-glycero-3-phosphoglycerol octadecanoyl ⇌ H+ + ocdca + Glycerophosphoglycerol | cytosol_0 | 3.1.1.5 | QKJ35450.1 or QKJ38259.1 or QKJ36062.1 or QKJ37357.1 or QKJ35643.1 | -
Phospholipase A1 (phosphatidate, n-C18:0) (periplasm) | ocdca + H+ + 2-octadecanoyl-sn-glycerol 3-phosphate → H2O + 1,2-dioctadecanoyl-sn-glycerol 3-phosphate | cytosol_0 | 3.1.1.32 | unknown gene | -
CDP-diacylglycerol synthetase (n-C18:0) | CTP + 1,2-dioctadecanoyl-sn-glycerol 3-phosphate ⇌ PPi + H+ + CDP-1,2-dioctadecanoylglycerol | cytosol_0 | 2.7.7.41 | QKJ34148.1 or QKJ33494.1 or QKJ37529.1 | -
Phosphatidylserine syntase (n-C18:0) | L-Serine + CDP-1,2-dioctadecanoylglycerol → CMP + 2 H+ + phosphatidylserine dioctadecanoyl | cytosol_0 | 2.7.8.8 | QKJ36122.1 or QKJ37772.1 | -
Phosphatidylserine decarboxylase (n-C18:0) | 2 H+ + phosphatidylserine dioctadecanoyl ⇌ CO2 + phosphatidylethanolamine dioctadecanoyl | cytosol_0 | 4.1.1.65 | QKJ38079.1 | -
diacylglycerol kinase (n-C18:0) | ATP + 1,2-Diacyl-sn-glycerol dioctadecanoyl ⇌ ADP + 1,2-dioctadecanoyl-sn-glycerol 3-phosphate | cytosol_0 | 2.7.1.107 | QKJ37458.1 | -
Lysophospholipase L1 (2-acylglycerophosphoglycerol, n-C14:1) (periplasm) | H2O + 1-Acyl-sn-glycero-3-phosphoglycerol tetradec-7-enoyl ⇌ H+ + Glycerophosphoglycerol + tetradecenoate | cytosol_0 | 3.1.1.5 | QKJ35643.1 or QKJ37357.1 or QKJ38259.1 or QKJ35450.1 or QKJ36062.1 | -
Lysophospholipase L2 (2-acylglycerophosphoglycerol, n-C14:0) | H2O + 2-Acyl-sn-glycero-3-phosphoglycerol tetradecanoyl ⇌ H+ + Glycerophosphoglycerol + Myristic acid | cytosol_0 | 3.1.1.5 | QKJ35643.1 or QKJ37357.1 or QKJ35450.1 or QKJ38259.1 or QKJ36062.1 | -
Lysophospholipase L2 (2-acylglycerophosphoglycerol, n-C18:1) | H2O + 2-Acyl-sn-glycero-3-phosphoglycerol octadec-11-enoyl ⇌ H+ + Glycerophosphoglycerol + octadecenoate | cytosol_0 | 3.1.1.5 | QKJ38259.1 or QKJ35450.1 or QKJ36062.1 or QKJ37357.1 or QKJ35643.1 | -
Lysophospholipase L1 (2-acylglycerophosphoglycerol, n-C14:0) (periplasm) | H2O + 1-Acyl-sn-glycero-3-phosphoglycerol tetradecanoyl ⇌ H+ + Glycerophosphoglycerol + Myristic acid | cytosol_0 | 3.1.1.5 | QKJ35643.1 or QKJ38259.1 or QKJ35450.1 or QKJ36062.1 or QKJ37357.1 | -
Lysophospholipase L1 (2-acylglycerophosphoglycerol, n-C18:1) (periplasm) | H2O + 1-Acyl-sn-glycero-3-phosphoglycerol octadec-11-enoyl ⇌ H+ + Glycerophosphoglycerol + octadecenoate | cytosol_0 | 3.1.1.5 | QKJ35643.1 or QKJ38259.1 or QKJ36062.1 or QKJ35450.1 or QKJ37357.1 | -
Lysophospholipase L2 (2-acylglycerophosphoglycerol, n-C16:1) | H2O + 2-Acyl-sn-glycero-3-phosphoglycerol hexadec-9-enoyl ⇌ H+ + Glycerophosphoglycerol + hexadecenoate | cytosol_0 | 3.1.1.5 | QKJ35643.1 or QKJ38259.1 or QKJ36062.1 or QKJ35450.1 or QKJ37357.1 | -
fatty-acid--CoA ligase (hexadecenoate), peroxisomal | ATP + CoA + hexadecenoate → PPi + AMP + Hexadecenoyl-CoA | cytosol_0 | - | QKJ36222.1 or QKJ35456.1 or QKJ37355.1 or QKJ34627.1 or QKJ37356.1 or QKJ35701.1 | -
fatty-acid--CoA ligase (octadecenoate) | ATP + CoA + octadecenoate → PPi + AMP + Octadecenoyl-CoA | cytosol_0 | - | QKJ37355.1 or QKJ34627.1 or QKJ35701.1 or QKJ37356.1 or QKJ36222.1 or QKJ35456.1 | -
citrate hydroxymutase | Citrate ⇌ Isocitrate | cytosol_0 | 4.2.1.3 | QKJ36766.1 and QKJ38529.1 and unknown gene and QKJ38529.1 and unknown gene | -
(S,S)-Butane-2,3-diol:NAD+ oxidoreductase | NAD + (S,S)-2,3-Butanediol ⇌ NADH + H+ + (S)-Acetoin | cytosol_0 | - | QKJ36356.1 | -
DNA replication | → DNA replication | cytosol_0 | - | unknown gene and QKJ34101.1 and QKJ33512.1 and QKJ34706.1 and QKJ34200.1 and unknown gene and QKJ36801.1 and unknown gene and QKJ38180.1 and QKJ38476.1 and unknown gene and QKJ36791.1 and QKJ35010.1 and QKJ36752.1 and QKJ33510.1 and QKJ33616.1 and QKJ37520.1 and QKJ36950.1 and unknown genes and QKJ33513.1 and unknown gene | -
ATP:guanidinoethyyl-methyl-phosphate phosphotransferase | ATP + Guanidinoethyl methyl phosphate ⇌ ADP + H+ + N'-Phosphoguanidinoethyl methyl phosphate | cytosol_0 | 2.7.3.7 | QKJ38317.1 | -
Sulfate adenyltransferase | H2O + ATP + GTP + Sulfate ⇌ Phosphate + PPi + GDP + H+ + APS | cytosol_0 | - | QKJ34359.1 and QKJ34360.1 | -
AMP sulfite thioredoxin disulfide oxidoreductaseadenosine 5 phosphosulfate forming | APS + trdrd → AMP + H+ + Sulfite + trdox | cytosol_0 | 1.8.4.10 | unknown gene and QKJ35083.1 | -
O-Succinylbenzoyl-CoA 1,4-dihydroxy-2-naphthoate-lyase | Succinylbenzoyl-CoA → CoA + 1-4-Dihydroxy-2-naphthoate | cytosol_0 | 4.1.3.36 | QKJ35307.1 | -
N-Acyl-D-glucosamine 6-phosphate 2-epimerase | N-Acyl-D-mannosamine 6-phosphate ⇌ N-Acyl-D-glucosamine 6-phosphate | cytosol_0 | 5.1.3.9 | QKJ34778.1 | -
Deoxylimonate A-ring-lactonohydrolase | H2O + Deoxylimonate ⇌ H+ + Deoxylimononic acid D-ring-lactone | cytosol_0 | 3.1.1.46 | QKJ35643.1 or QKJ37357.1 or QKJ36062.1 or QKJ38259.1 or QKJ35450.1 | -
Methylenediurea aminohydrolase | H2O + Methylenediurea ⇌ NH3 + N-(Carboxyaminomethyl)urea | cytosol_0 | 3.5.3.21 | QKJ34875.1 | -
N-(Carboxyaminomethyl)urea aminohydrolase | 2 H+ + N-(Carboxyaminomethyl)urea ⇌ CO2 + N-(Aminomethyl)urea | cytosol_0 | 3.5.3.21 | QKJ34875.1 | -
succinate dehyrdogenase | FADH2 + Ubiquinone-8 → FAD + H+ + Ubiquinol-8 | cytosol_0 | - | (QKJ34922.1 and QKJ34923.1) or QKJ34920.1 or QKJ34921.1 | -
rxn03463 | CMP-N-acetylneuraminate + GT1a ⇌ CMP + H+ + GQ1 | cytosol_0 | 2.4.99.8 | QKJ34135.1 | -
ATP:nucleoside-phosphate phosphotransferase | ATP + Nucleoside phosphate ⇌ ADP + NDP | cytosol_0 | 2.7.4.4 | QKJ33322.1 | -
diacylglycerol kinase (n-C14:1) | ATP + 1,2-Diacyl-sn-glycerol ditetradec-7-enoyl ⇌ ADP + 1,2-ditetradec-7-enoyl-sn-glycerol 3-phosphate | cytosol_0 | 2.7.1.107 | QKJ37458.1 | -
CDP-diacylglycerol synthetase (n-C14:1) | CTP + 1,2-ditetradec-7-enoyl-sn-glycerol 3-phosphate ⇌ PPi + H+ + CDP-1,2-ditetradec-7-enoylglycerol | cytosol_0 | 2.7.7.41 | QKJ34148.1 or QKJ33494.1 or QKJ37529.1 | -
Phosphatidylserine syntase (n-C14:1) | L-Serine + CDP-1,2-ditetradec-7-enoylglycerol → CMP + 2 H+ + phosphatidylserine ditetradec-7-enoyl | cytosol_0 | 2.7.8.8 | QKJ36122.1 or QKJ37772.1 | -
Phosphatidylserine decarboxylase (n-C14:1) | 2 H+ + phosphatidylserine ditetradec-7-enoyl ⇌ CO2 + phosphatidylethanolamine ditetradec-7-enoyl | cytosol_0 | 4.1.1.65 | QKJ38079.1 | -
Formate:dihydrofolate ligase (ADP-forming) | ATP + Formate + Dihydrofolate ⇌ ADP + Phosphate + 10-Formyldihydrofolate | cytosol_0 | 6.3.4.17 | QKJ38471.1 | -
O3 acetyl L serine thiosulfate 2 amino 2 carboxyethyltransferase reducing L cysteine forming | H2S2O3 + O-Acetyl-L-serine + trdrd → Acetate + H+ + Sulfite + L-Cysteine + trdox | cytosol_0 | 2.5.1.47, 2.5.1.49 | QKJ37109.1 | -
NADH:4-nitroquinoline-N-oxide oxidoreductase | 2 NADH + 2 H+ + 4-Nitroquinoline 1-oxide ⇌ H2O + 2 NAD + 4-Hydroxyaminoquinoline N-oxide | cytosol_0 | 1.7.1.9 | QKJ35866.1 | -
NADPH:4-nitroquinoline-N-oxide oxidoreductase | 2 NADPH + 2 H+ + 4-Nitroquinoline 1-oxide ⇌ H2O + 2 NADP + 4-Hydroxyaminoquinoline N-oxide | cytosol_0 | 1.7.1.9 | QKJ35866.1 | -
1-(4-Hydroxyphenyl)-2-(methylamino)ethanol hydro-lyase | 1-(4-Hydroxyphenyl)-2-(methylamino)ethanol ⇌ Methanamine + 4-Hydroxyphenylacetaldehyde | cytosol_0 | 4.2.1.88 | QKJ36275.1 | -
N-Methylhexanamide amidohydrolase | H2O + N-Methylhexanamide ⇌ Methanamine + Hexanoate | cytosol_0 | 3.5.1.39 | QKJ37466.1 or QKJ36037.1 | -
rxn03185 | CMP-N-acetylneuraminate + GD1a ⇌ CMP + H+ + GT1b | cytosol_0 | 2.4.99.8 | QKJ34135.1 | -
rxn02687 | NAD + (R)-Mandelate ⇌ NADH + H+ + Benzoylformate | cytosol_0 | 1.1.1.379, 1.2.1.- | QKJ35184.1 or QKJ37330.1 | -
reduced riboflavin NAD plus oxidoreductase | NADH + 2 H+ + Riboflavin ⇌ NAD + Reduced riboflavin | cytosol_0 | 1.5.1.30, 1.5.1.41 | QKJ35271.1 | -
NAD kinase (dTTP) | NAD + TTP ⇌ NADP + H+ + dTDP | cytosol_0 | 2.7.1.23 | QKJ35820.1 | -
methionyl aminopeptidase | H2O + gly-pro-L → Glycine + L-Proline | cytosol_0 | - | QKJ37535.1 or QKJ34511.1 or QKJ35824.1 | -
(S)-2-methylbutanoyl-CoA:oxygen 2,3-oxidoreductase | O2 + 2 2-Methylbutyryl-CoA → 2 H2O + 2 Tiglyl-CoA | cytosol_0 | 1.3.99.2 | QKJ36117.1 | -
FACOAL150(anteiso) | ATP + CoA + fa4 → PPi + AMP + fa4coa | cytosol_0 | 6.2.1.3 | QKJ35701.1 or QKJ37356.1 or QKJ37355.1 or QKJ34627.1 or QKJ35456.1 or QKJ36222.1 | -
(1-Hydroxycyclohexan-1-yl)acetyl-CoA cyclohexanone-lyase | (1-Hydroxycyclohexan-1-yl)acetyl-CoA ⇌ Acetyl-CoA + H+ + Cyclohexanone | cytosol_0 | 4.1.3.35 | QKJ37199.1 | -
Acetyl-CoA:carbon-dioxide ligase (ADP-forming) | Acetyl-CoA + Carboxybiotin-carboxyl-carrier protein → Malonyl-CoA + Holo-[carboxylase] | cytosol_0 | 6.4.1.2 | QKJ35188.1 and QKJ37519.1 | -
Malonyl-CoA:anthranilate N-malonyltransferase | Malonyl-CoA + Anthranilate ⇌ CoA + N-Malonylanthranilate | cytosol_0 | 2.3.1.113 | QKJ37541.1 | -
Malonyl-CoA:3,4-dichloroaniline N-malonyltransferase | Malonyl-CoA + 3,4-Dichloroaniline ⇌ CoA + N-(3,4-Dichlorophenyl)-malonamate | cytosol_0 | 2.3.1.114 | QKJ35256.1 | -
biotin-carboxyl-carrier-protein:carbon-dioxide ligase (ADP-forming) | ATP + H2CO3 + Holo-[carboxylase] ⇌ ADP + Phosphate + H+ + Carboxybiotin-carboxyl-carrier protein | cytosol_0 | 6.3.4.14 | QKJ37979.1 and QKJ34053.1 and QKJ37980.1 and unknown gene | -